One subsystem of Ochrobactrum_A_rhizosphaerae_MAG_01__testmultiplegenomes.RAST.fbamodel (TheMEMOLab/SalmonMicrobialGenomeAtlas_SMGA), a genome-scale metabolic model of an organism or community that the file does not name: 8 reactions and 6 genes.
The model file names no subsystems; reactions are grouped by the subsystem or pathway that their identifiers have in BiGG, VMH, KEGG or MetaCyc, so a group may be only a fragment of its pathway.

1. ATP thiamine diphosphotransferase, EC 2.7.6.2
   ATP + Thiamin → AMP + TPP + H+  (cytosol_0)
   Genes: Ochrobactrum_A_rhizosphaerae_MAG_01__testmultiplegenomes.RAST.CDS.750

2. Thiamin hydrolase, EC 3.5.99.2
   H2O + Thiamin → H+ + Toxopyrimidine + 4-Methyl-5--2-hydroxyethyl-thiazole  (cytosol_0)
   Genes: Ochrobactrum_A_rhizosphaerae_MAG_01__testmultiplegenomes.RAST.CDS.2720

3. ATP:4-amino-5-hydroxymethyl-2-methylpyrimidine 5-phosphotransferase, EC 2.7.1.49
   ATP + Toxopyrimidine → ADP + H+ + 4-Amino-5-phosphomethyl-2-methylpyrimidine  (cytosol_0)
   Genes: Ochrobactrum_A_rhizosphaerae_MAG_01__testmultiplegenomes.RAST.CDS.2726

4. ATP:4-amino-2-methyl-5-phosphomethylpyrimidine phosphotransferase, EC 2.7.4.7
   ATP + H+ + 4-Amino-5-phosphomethyl-2-methylpyrimidine → ADP + 4-Amino-2-methyl-5-diphosphomethylpyrimidine  (cytosol_0)
   Genes: Ochrobactrum_A_rhizosphaerae_MAG_01__testmultiplegenomes.RAST.CDS.2726

5. 2 methyl 4 amino 5 hydroxymethylpyrimidine diphosphate 4 methyl 5 2 phosphoethyl thiazole 2 methyl 4 aminopyridine 5 methenyltransferase, EC 2.5.1.3
   4-Methyl-5--2-phosphoethyl-thiazole + 4-Amino-2-methyl-5-diphosphomethylpyrimidine → PPi + Thiamine phosphate  (cytosol_0)
   Genes: Ochrobactrum_A_rhizosphaerae_MAG_01__testmultiplegenomes.RAST.CDS.2722 or Ochrobactrum_A_rhizosphaerae_MAG_01__testmultiplegenomes.RAST.CDS.1817

6. thiamine phosphate diphosphorylase, EC 2.5.1.3
   2 H+ + 4-Amino-2-methyl-5-diphosphomethylpyrimidine + 2-(2-Carboxy-4-methylthiazol-5-yl)ethyl phosphate → CO2 + PPi + Thiamine phosphate  (cytosol_0)
   Genes: Ochrobactrum_A_rhizosphaerae_MAG_01__testmultiplegenomes.RAST.CDS.2722 or Ochrobactrum_A_rhizosphaerae_MAG_01__testmultiplegenomes.RAST.CDS.1817

7. glycine oxidase, EC 1.4.3.19
   O2 + Glycine → H2O2 + Iminoglycine  (cytosol_0)
   Genes: Ochrobactrum_A_rhizosphaerae_MAG_01__testmultiplegenomes.RAST.CDS.2725

8. 1-Deoxy-D-xylulose-5-phosphate pyruvate-lyase (carboxylating), EC 2.2.1.7
   Pyruvate + Glyceraldehyde3-phosphate + H+ → 1-deoxy-D-xylulose5-phosphate + CO2  (cytosol_0)
   Genes: unknown gene

Genes: Ochrobactrum_A_rhizosphaerae_MAG_01__testmultiplegenomes.RAST.CDS.2722, Ochrobactrum_A_rhizosphaerae_MAG_01__testmultiplegenomes.RAST.CDS.1817, Ochrobactrum_A_rhizosphaerae_MAG_01__testmultiplegenomes.RAST.CDS.2726, Ochrobactrum_A_rhizosphaerae_MAG_01__testmultiplegenomes.RAST.CDS.750, Ochrobactrum_A_rhizosphaerae_MAG_01__testmultiplegenomes.RAST.CDS.2720, Ochrobactrum_A_rhizosphaerae_MAG_01__testmultiplegenomes.RAST.CDS.2725

Subsystem: Thiamine metabolism